Mada106 (Talon-Jost/SynCom): L-aspartate degradation III (anaerobic)
Organism: an organism or community that the file does not name
4 reactions and 3 genes.

1. L-Glutamate:ammonia ligase (ADP-forming) (rxn00187_c0), EC 6.3.1.2
   NH3 + ATP + L-Glutamate => Phosphate + H+ + ADP + L-Glutamine  (cytosol)
   Genes: gnl_DSMZ_unitig_0_quiver_consensus_1291007_1289595 or gnl_DSMZ_unitig_0_quiver_consensus_1864607_1863291

2. L-Aspartate ammonia-lyase (rxn00347_c0), EC 4.3.1.1
   L-Aspartate => NH3 + Fumarate  (cytosol)
   Genes: gnl_DSMZ_unitig_0_quiver_consensus_3036938_3035538

3. glutamine synthetase, putative (rxn31278_c0), EC 6.3.1.2
   NH3 + ATP + Undecaprenyl-diphospho-N-acetylmuramoyl-(N-acetylglucosamine)-L-alanyl-D-glutamyl-L-lysyl-D-alanyl-D-alanine => Phosphate + H+ + ADP + Undecaprenyl-diphospho-N-acetylmuramoyl-(N-acetylglucosamine)-L-alanyl-D-glutaminyl-L-lysyl-D-alanyl-D-alanine  (cytosol)
   Genes: gnl_DSMZ_unitig_0_quiver_consensus_1291007_1289595 or gnl_DSMZ_unitig_0_quiver_consensus_1864607_1863291

4. glutamine synthetase, putative (rxn31279_c0), EC 6.3.1.2
   NH3 + ATP + Undecaprenyl-diphospho-N-acetylmuramoyl--N-acetylglucosamine-L-ala-D-glu-meso-2-6-diaminopimeloyl-D-ala-D-ala => Phosphate + H+ + ADP + Undecaprenyl-diphospho-N-acetylmuramoyl-(N-acetylglucosamine)-L-alanyl-D-glutaminyl-meso-2,6-diaminopimeloyl-D-alanyl-D-alanine  (cytosol)
   Genes: gnl_DSMZ_unitig_0_quiver_consensus_1291007_1289595 or gnl_DSMZ_unitig_0_quiver_consensus_1864607_1863291